Metabolic pathways - Streptococcus pneumoniae G54 (serotype 19F) (part 3 of 4)
KEGG pathway spx01100
Organism: Streptococcus pneumoniae G54 (serotype 19F) (Prokaryotes > Bacteria > Bacilli > Streptococcus)
Genes are placed on KEGG's reference pathway by orthology. The organism may not use every step.

## Further reactions
4-Amino-5-hydroxymethyl-2-methylpyrimidine diphosphate + 2-(2-Carboxy-4-methylthiazol-5-yl)ethyl phosphate <=> Thiamin monophosphate. 4-Amino-5-hydroxymethyl-2-methylpyrimidine diphosphate + 2-(2-Carboxy-4-methylthiazol-5-yl)ethyl phosphate <=> Thiamin monophosphate + Diphosphate + CO2 (R10712, EC 2.5.1.3). Catalysed by thiamine-phosphate pyrophosphorylase: thiE, thiE2.
UDP-glucose <=> UDP-glucuronate. UDP-glucose + H2O + 2 NAD+ <=> UDP-glucuronate + 2 NADH + 2 H+ (R00286, EC 1.1.1.22). Catalysed by UDPglucose 6-dehydrogenase: SPG_0142.
Coproporphyrin III <=> Fe-coproporphyrin III. Fe-coproporphyrin III + 2 H+ <=> Coproporphyrin III + Fe2+ (R11329, EC 4.99.1.9). Catalysed by protoporphyrin/coproporphyrin ferrochelatase: hemH.
L-Leucine <=> 4-Methyl-2-oxopentanoate. L-Leucine + 2-Oxoglutarate <=> 4-Methyl-2-oxopentanoate + L-Glutamate (R01090, EC 2.6.1.42). Catalysed by branched-chain amino acid aminotransferase: SPG_0776.
Enzyme N6-(dihydrolipoyl)lysine <=> Enzyme N6-(lipoyl)lysine. Enzyme N6-(dihydrolipoyl)lysine + NAD+ <=> Enzyme N6-(lipoyl)lysine + NADH + H+ (R07618, EC 1.8.1.4). Catalysed by dihydrolipoyl dehydrogenase: lpdA.
D-Fructose 6-phosphate <=> D-Mannose 6-phosphate. D-Mannose 6-phosphate <=> D-Fructose 6-phosphate (R00772, EC 5.3.1.8). Catalysed by mannose-6-phosphate isomerase: SPG_0668.
Pyruvate <=> L-Alanine. L-Alanine + 2-Oxoglutarate <=> Pyruvate + L-Glutamate (R00258, EC 2.6.1.2). Catalysed by alanine-synthesizing transaminase: SPG_1896.
Anthraniloyl-CoA <=> 2-Methylquinolin-4-ol. Anthraniloyl-CoA + 2 Malonyl-CoA <=> 2-Methylquinolin-4-ol + 3 CO2 + 3 CoA (R12049, EC 2.3.1.-). Catalysed by acyl carrier protein: SPG_0044, acpP (SPG_0384).
Indoleglycerol phosphate <=> Indole. Indoleglycerol phosphate <=> Indole + D-Glyceraldehyde 3-phosphate (R02340, EC 4.2.1.20). Catalysed by tryptophan synthase alpha chain: trpA; tryptophan synthase beta chain: trpB.
7-Cyano-7-carbaguanine <=> 7-Aminomethyl-7-carbaguanine. 7-Aminomethyl-7-carbaguanine + 2 NADP+ <=> 7-Cyano-7-carbaguanine + 2 NADPH + 2 H+ (R07605, EC 1.7.1.13). Catalysed by 7-cyano-7-deazaguanine reductase: SPG_1664.
5,10-Methylenetetrahydrofolate <=> 5-Methyltetrahydrofolate. 5-Methyltetrahydrofolate + NAD+ <=> 5,10-Methylenetetrahydrofolate + NADH + H+ (R07168, EC 1.5.1.54). Catalysed by methylenetetrahydrofolate reductase (NADH): metF (SPG_0535).
D-Glyceraldehyde 3-phosphate <=> 3-Phospho-D-glycerate. D-Glyceraldehyde 3-phosphate + NADP+ + H2O <=> 3-Phospho-D-glycerate + NADPH + H+ (R01058, EC 1.2.1.9). Catalysed by glyceraldehyde-3-phosphate dehydrogenase (NADP+): SPG_1038.
Inosine <=> Hypoxanthine. Inosine + Orthophosphate <=> Hypoxanthine + alpha-D-Ribose 1-phosphate (R01863, EC 2.4.2.1). Catalysed by purine-nucleoside phosphorylase: pnp; purine-nucleoside phosphorylase: deoD.
Thiamin monophosphate <=> Thiamine. Thiamin monophosphate + H2O <=> Thiamine + Orthophosphate (R02135, EC 3.1.3.100). Catalysed by ribosome biogenesis GTPase / thiamine phosphate phosphatase: SPG_1885.
Thiamine <=> Thiamin diphosphate. ATP + Thiamine <=> AMP + Thiamin diphosphate (R00619, EC 2.7.6.2). Catalysed by thiamine pyrophosphokinase: SPG_1883.
L-Threonine <=> 2-Oxobutanoate. L-Threonine <=> 2-Oxobutanoate + Ammonia (R00996, EC 4.3.1.19). Catalysed by threonine dehydratase: SPG_0412.
(Gal)1 (GlcNAc)2 (S)1 <=> (Gal)1 (GlcNAc)1 (S)1. G13074 + H2O <=> G01391 + N-Acetyl-D-glucosamine (R07809, EC 3.2.1.52). Catalysed by hexosaminidase: SPG_0062, SPG_2081.
(Gal)1 (GlcNAc)2 (S)2 <=> (Gal)1 (GlcNAc)1 (S)1. G13073 + H2O <=> G01391 + N-Acetyl-D-glucosamine 6-sulfate (R07810, EC 3.2.1.52). Catalysed by hexosaminidase: SPG_0062, SPG_2081.
O-Phospho-L-homoserine <=> L-Threonine. O-Phospho-L-homoserine + H2O <=> L-Threonine + Orthophosphate (R01466, EC 4.2.3.1). Catalysed by threonine synthase: thrC (SPG_1981).
L-Serine <=> Pyruvate. L-Serine <=> Pyruvate + Ammonia (R00220, EC 4.3.1.17, 4.3.1.19). Catalysed by L-serine dehydratase: sdhA (SPG_0102), sdhB (SPG_0103); threonine dehydratase: SPG_0412.
S-Adenosyl-L-methionine <=> S-Adenosyl-L-homocysteine. S-Adenosyl-L-methionine + DNA cytosine <=> S-Adenosyl-L-homocysteine + 5-Methylcytosine in DNA (R04858, EC 2.1.1.37). Catalysed by DNA (cytosine-5)-methyltransferase 1: SPG_1291.
1D-myo-Inositol 3-phosphate <=> myo-Inositol. 1D-myo-Inositol 3-phosphate + H2O <=> myo-Inositol + Orthophosphate (R01187, EC 3.1.3.25). Catalysed by myo-inositol-1(or 4)-monophosphatase: SPG_1344.
(R)-2-Methylmalate <=> 2-Methylmaleate. (R)-2-Methylmalate <=> 2-Methylmaleate + H2O (R03896, EC 4.2.1.35). Catalysed by 3-isopropylmalate/(R)-2-methylmalate dehydratase small subunit: SPG_1147.
2-Methylmaleate <=> D-erythro-3-Methylmalate. 2-Methylmaleate + H2O <=> D-erythro-3-Methylmalate (R03898, EC 4.2.1.35). Catalysed by 3-isopropylmalate/(R)-2-methylmalate dehydratase small subunit: SPG_1147.
D-erythro-3-Methylmalate <=> 2-Oxobutanoate. 2-Oxobutanoate + CO2 + NADH + H+ <=> D-erythro-3-Methylmalate + NAD+ (R00994, EC 1.1.1.85). Catalysed by 3-isopropylmalate dehydrogenase: SPG_1149.
Dihydrolipoylprotein <=> Lipoylprotein. Dihydrolipoylprotein + NAD+ <=> Lipoylprotein + NADH + H+ (R03815, EC 1.8.1.4). Catalysed by dihydrolipoyl dehydrogenase: lpdA.
1-Acyl-sn-glycerol 3-phosphate <=> Phosphatidate. Phosphatidate + CoA <=> 1-Acyl-sn-glycerol 3-phosphate + Acyl-CoA (R02241, EC 2.3.1.51). Catalysed by 1-acyl-sn-glycerol-3-phosphate acyltransferase: SPG_1536.
(S)-1-Pyrroline-5-carboxylate <=> L-Proline. L-Proline + NAD+ <=> (S)-1-Pyrroline-5-carboxylate + NADH + H+ (R01248, EC 1.5.1.2). Catalysed by pyrroline-5-carboxylate reductase: proC.
O-Phospho-L-serine <=> L-Serine. O-Phospho-L-serine + H2O <=> L-Serine + Orthophosphate (R00582, EC 3.1.3.3). Catalysed by phosphoserine phosphatase: SPG_1043.
Prephenate <=> 3-(4-Hydroxyphenyl)pyruvate. Prephenate + NAD+ <=> 3-(4-Hydroxyphenyl)pyruvate + CO2 + NADH + H+ (R01728, EC 1.3.1.12). Catalysed by prephenate dehydrogenase: tyrA (SPG_1314).
alpha-D-Glucose 6-phosphate <=> D-Glucose 1-phosphate. D-Glucose 1-phosphate <=> alpha-D-Glucose 6-phosphate (R00959, EC 5.4.2.2). Catalysed by phosphoglucomutase: SPG_1421.
Phosphatidate <=> CDP-diacylglycerol. CTP + Phosphatidate <=> Diphosphate + CDP-diacylglycerol (R01799, EC 2.7.7.41). Catalysed by phosphatidate cytidylyltransferase: cdsA (SPG_0247).
L-Arogenate <=> L-Phenylalanine. L-Arogenate <=> L-Phenylalanine + H2O + CO2 (R00691, EC 4.2.1.51). Catalysed by prephenate dehydratase: SPG_1310.
UDP-N-acetyl-alpha-D-glucosamine <=> UDP-N-acetyl-D-mannosamine (R00420, EC 5.1.3.14). Catalysed by UDP-N-acetylglucosamine 2-epimerase (non-hydrolysing): cpsK (SPG_0324).
D-Ribose 5-phosphate <=> 5-Phospho-alpha-D-ribose 1-diphosphate. ATP + D-Ribose 5-phosphate <=> AMP + 5-Phospho-alpha-D-ribose 1-diphosphate (R01049, EC 2.7.6.1). Catalysed by ribose-phosphate pyrophosphokinase: prs1 (SPG_0034), prs2 (SPG_1015).
D-Ribose 5-phosphate + D-Glyceraldehyde 3-phosphate + L-Glutamine <=> Pyridoxal phosphate. D-Ribose 5-phosphate + D-Glyceraldehyde 3-phosphate + L-Glutamine <=> Pyridoxal phosphate + L-Glutamate + 3 H2O + Orthophosphate (R10089, EC 4.3.3.6). Catalysed by pyridoxal 5'-phosphate synthase pdxS subunit: pdxS (SPG_1394); pyridoxal 5'-phosphate synthase pdxT subunit: pdxT (SPG_1393).
2-Oxoadipate <=> Glutaryl-CoA. 2-Oxoadipate + CoA + NAD+ <=> Glutaryl-CoA + CO2 + NADH + H+ (R01933, EC 1.2.1.-). Catalysed by dihydrolipoyl dehydrogenase: lpdA.
Malonyl-[acyl-carrier protein] + Hexadecanoyl-[acp] <=> 3-Oxostearoyl-[acp]. Hexadecanoyl-[acp] + Malonyl-[acyl-carrier protein] <=> 3-Oxostearoyl-[acp] + Acyl-carrier protein + CO2 (R07762, EC 2.3.1.179). Catalysed by 3-oxoacyl-[acyl-carrier-protein] synthase II: fabF.
3-Oxostearoyl-[acp] <=> (3R)-3-Hydroxyoctadecanoyl-[acyl-carrier protein]. 3-Oxostearoyl-[acp] + NADPH + H+ <=> (3R)-3-Hydroxyoctadecanoyl-[acyl-carrier protein] + NADP+ (R07763, EC 1.1.1.100). Catalysed by 3-oxoacyl-[acyl-carrier protein] reductase: fabG, SPG_0723.
(3R)-3-Hydroxyoctadecanoyl-[acyl-carrier protein] <=> (2E)-Octadecenoyl-[acp]. (3R)-3-Hydroxyoctadecanoyl-[acyl-carrier protein] <=> (2E)-Octadecenoyl-[acp] + H2O (R07764, EC 2.3.1.-, 4.2.1.-). Catalysed by 3-hydroxyacyl-[acyl-carrier-protein] dehydratase: fabZ.
(2E)-Octadecenoyl-[acp] <=> Octadecanoyl-[acyl-carrier protein]. (2E)-Octadecenoyl-[acp] + NADH + H+ <=> Octadecanoyl-[acyl-carrier protein] + NAD+ (R07765, EC 1.3.1.9). Catalysed by enoyl-[acyl-carrier protein] reductase II: fabK.
Octanoic acid <=> [Lipoyl-carrier protein E2]-N6-octanoyl-L-lysine. ATP + Octanoic acid + Lipoyl-carrier protein E2 <=> [Lipoyl-carrier protein E2]-N6-octanoyl-L-lysine + AMP + Diphosphate (R12429, EC 6.3.1.20). Catalysed by lipoate---protein ligase: lplA (SPG_1061).
Retinol <=> Retinal. Retinol + NAD+ <=> Retinal + NADH + H+ (R02124, EC 1.1.1.1). Catalysed by alcohol dehydrogenase, propanol-preferring: adhP (SPG_0268).
CoA <=> Acyl-carrier protein. CoA + Apo-[acyl-carrier protein] <=> Adenosine 3',5'-bisphosphate + Acyl-carrier protein (R01625, EC 2.7.8.7). Catalysed by holo-[acyl-carrier protein] synthase: acpS (SPG_1605).
Propanoyl-CoA <=> Propanoyl phosphate. Propanoyl-CoA + Orthophosphate <=> Propanoyl phosphate + CoA (R00921, EC 2.3.1.8). Catalysed by phosphate acetyltransferase: pta.
L-Glutamate <=> L-Glutamine. L-Glutamine + H2O <=> L-Glutamate + Ammonia (R00256, EC 6.3.5.5). Catalysed by carbamoyl-phosphate synthase large subunit: carB; carbamoyl-phosphate synthase small subunit: carA.
L-Glutamate <=> D-Glutamate (R00260, EC 5.1.1.3). Catalysed by glutamate racemase: murI (SPG_1766).
Pyridoxine <=> Pyridoxine phosphate. ATP + Pyridoxine <=> ADP + Pyridoxine phosphate (R01909, EC 2.7.1.35). Catalysed by pyridoxine kinase: SPG_1521.
Ammonia <=> Carbamoyl phosphate. ATP + Ammonia + HCO3- <=> ADP + Carbamoyl phosphate + H2O (R00150, EC 2.7.2.2). Catalysed by carbamate kinase: SPG_2090.
Pyruvate <=> Acetyl phosphate. Pyruvate + Orthophosphate + Oxygen <=> Acetyl phosphate + Hydrogen peroxide + CO2 (R00207, EC 1.2.3.3). Catalysed by pyruvate oxidase: spxB (SPG_0663).
Acetyl phosphate <=> Acetate. Acetyl phosphate + H2O <=> Acetate + Orthophosphate (R00317, EC 3.6.1.7). Catalysed by acylphosphatase: SPG_1876.
Pyruvate <=> Acetyl-CoA. Pyruvate + CoA + NAD+ <=> Acetyl-CoA + CO2 + NADH + H+ (R00209, EC 1.2.1.104). Catalysed by pyruvate dehydrogenase E1 component subunit alpha: SPG_1065; pyruvate dehydrogenase E1 component subunit beta: SPG_1064; dihydrolipoyl dehydrogenase: lpdA; pyruvate dehydrogenase E2 component (dihydrolipoyllysine-residue acetyltransferase): SPG_1063.
Pyruvate <=> Acetyl-CoA. Acetyl-CoA + Formate <=> CoA + Pyruvate (R00212, EC 2.3.1.54). Catalysed by formate C-acetyltransferase: SPG_0424.
Pyruvate <=> (S)-Lactate. (S)-Lactate + NAD+ <=> Pyruvate + NADH + H+ (R00703, EC 1.1.1.27). Catalysed by L-lactate dehydrogenase: ldh (SPG_1112).
Pyruvate <=> L-Cysteine. L-Cysteine + H2O <=> Hydrogen sulfide + Pyruvate + Ammonia (R00782, EC 4.4.1.13). Catalysed by cysteine-S-conjugate beta-lyase: SPG_1449.
L-Cystine <=> Thiocysteine. L-Cystine + H2O <=> Pyruvate + Ammonia + Thiocysteine (R02408, EC 4.4.1.13). Catalysed by cysteine-S-conjugate beta-lyase: SPG_1449.
D-Alanine <=> D-Alanyl-D-alanine. ATP + 2 D-Alanine <=> ADP + Orthophosphate + D-Alanyl-D-alanine (R01150, EC 6.3.2.4). Catalysed by D-alanine-D-alanine ligase: ddlA (SPG_1580).
D-Alanine <=> O-D-Alanyl-poly(ribitol phosphate). ATP + D-Alanine + Poly(ribitol phosphate) <=> AMP + Diphosphate + O-D-Alanyl-poly(ribitol phosphate) (R02718, EC 6.1.1.13). Catalysed by D-alanine--poly(phosphoribitol) ligase subunit 1: dltA (SPG_2118); D-alanine--poly(phosphoribitol) ligase subunit 2: dltC (SPG_2116).
L-Cysteine + [Enzyme]-cysteine <=> [Enzyme]-S-sulfanylcysteine. [Enzyme]-cysteine + L-Cysteine <=> [Enzyme]-S-sulfanylcysteine + L-Alanine (R07460, EC 2.8.1.7). Catalysed by cysteine desulfurase: SPG_0805, SPG_1014.
Phosphoenolpyruvate <=> Pyruvate. Nucleoside triphosphate + Pyruvate <=> NDP + Phosphoenolpyruvate (R02320, EC 2.7.1.40). Catalysed by pyruvate kinase: SPG_0823, SPG_0824.
2-Oxoglutarate <=> Succinyl-CoA. 2-Oxoglutarate + CoA + NAD+ <=> Succinyl-CoA + CO2 + NADH + H+ (R08549, EC 1.2.1.105). Catalysed by dihydrolipoyl dehydrogenase: lpdA.
5'-Methylthioadenosine <=> 5'-S-Methyl-5'-thioinosine. 5'-Methylthioadenosine + H2O <=> 5'-S-Methyl-5'-thioinosine + Ammonia (R09660, EC 3.5.4.31). Catalysed by 5-methylthioadenosine/S-adenosylhomocysteine deaminase: SPG_1296.
2-Hydroxy-6-oxoocta-2,4,7-trienoate <=> 3-Vinylcatechol. 3-Vinylcatechol + Oxygen <=> 2-Hydroxy-6-oxoocta-2,4,7-trienoate (R05404, EC 1.13.11.2). Catalysed by catechol 2,3-dioxygenase: SPG_0076.
(S)-3-Hydroxyisobutyrate <=> (S)-Methylmalonate semialdehyde. (S)-3-Hydroxyisobutyrate + NAD+ <=> (S)-Methylmalonate semialdehyde + NADH + H+ (R05066, EC 1.1.1.31). Catalysed by 3-hydroxyisobutyrate dehydrogenase: SPG_0977.
D-Ribulose 5-phosphate <=> D-Ribitol 5-phosphate. D-Ribitol 5-phosphate + NADP+ <=> D-Ribulose 5-phosphate + NADPH + H+ (R01525, EC 1.1.1.405). Catalysed by ribitol-5-phosphate 2-dehydrogenase (NADP+): SPG_1164.
GTP <=> Guanosine 3'-diphosphate 5'-triphosphate. ATP + GTP <=> AMP + Guanosine 3'-diphosphate 5'-triphosphate (R00429, EC 2.7.6.5). Catalysed by GTP diphosphokinase / guanosine-3',5'-bis(diphosphate) 3'-diphosphatase: SPG_1555; GTP pyrophosphokinase: SPG_1017.
Guanosine 3',5'-bis(diphosphate) <=> GDP. Guanosine 3',5'-bis(diphosphate) + H2O <=> GDP + Diphosphate (R00336, EC 3.1.7.2). Catalysed by GTP diphosphokinase / guanosine-3',5'-bis(diphosphate) 3'-diphosphatase: SPG_1555.
GDP <=> GTP. GTP + Pyruvate <=> GDP + Phosphoenolpyruvate (R00430, EC 2.7.1.40). Catalysed by pyruvate kinase: SPG_0823, SPG_0824.
Guanine <=> GMP. GMP + Diphosphate <=> Guanine + 5-Phospho-alpha-D-ribose 1-diphosphate (R01229, EC 2.4.2.22, 2.4.2.8). Catalysed by hypoxanthine phosphoribosyltransferase: hpt (SPG_0012); xanthine phosphoribosyltransferase: xpt (SPG_1731).
Xanthine <=> Xanthosine 5'-phosphate. Xanthosine 5'-phosphate + Diphosphate <=> Xanthine + 5-Phospho-alpha-D-ribose 1-diphosphate (R02142, EC 2.4.2.22, 2.4.2.8). Catalysed by hypoxanthine phosphoribosyltransferase: hpt; xanthine phosphoribosyltransferase: xpt.
Xanthosine <=> Xanthine. Xanthosine + Orthophosphate <=> Xanthine + alpha-D-Ribose 1-phosphate (R02297, EC 2.4.2.1). Catalysed by purine-nucleoside phosphorylase: pnp; purine-nucleoside phosphorylase: deoD.
dGTP <=> dGMP. dGTP + H2O <=> dGMP + Diphosphate (R01855, EC 3.6.1.-). Catalysed by XTP/dITP diphosphohydrolase: SPG_1765.
Deoxyguanosine <=> Guanine. Deoxyguanosine + Orthophosphate <=> Guanine + 2-Deoxy-D-ribose 1-phosphate (R01969, EC 2.4.2.1). Catalysed by purine-nucleoside phosphorylase: pnp; purine-nucleoside phosphorylase: deoD.
GTP <=> dGTP. GTP + Formate <=> dGTP + CO2 + H2O (R11633, EC 1.1.98.6). Catalysed by ribonucleoside-triphosphate reductase (formate): nrdD (SPG_0189).
Dihydrofolate <=> Folate. Dihydrofolate + NAD+ <=> Folate + NADH + H+ (R02235, EC 1.5.1.3). Catalysed by dihydrofolate reductase: folA.
Folate <=> Tetrahydrofolate. Tetrahydrofolate + 2 NAD+ <=> Folate + 2 NADH + 2 H+ (R00937, EC 1.5.1.3). Catalysed by dihydrofolate reductase: folA.
Folinic acid <=> 5,10-Methenyltetrahydrofolate. ATP + Folinic acid + H+ <=> ADP + Orthophosphate + 5,10-Methenyltetrahydrofolate (R02301, EC 6.3.3.2). Catalysed by 5-formyltetrahydrofolate cyclo-ligase: SPG_2032.
Tetrahydrofolate <=> 10-Formyltetrahydrofolate. L-Methionyl-tRNA + 10-Formyltetrahydrofolate <=> Tetrahydrofolate + N-Formylmethionyl-tRNA (R03940, EC 2.1.2.9). Catalysed by methionyl-tRNA formyltransferase: fmt (SPG_1641).
Tetrahydrofolate <=> 5,10-Methenyltetrahydrofolate. 5'-Phosphoribosylglycinamide + 5,10-Methenyltetrahydrofolate + H2O <=> 5'-Phosphoribosyl-N-formylglycinamide + Tetrahydrofolate (R04326, EC 2.1.2.2). Catalysed by phosphoribosylglycinamide formyltransferase 1: purN.
Folate <=> Tetrahydrofolate. Tetrahydrofolate + 2 NADP+ <=> Folate + 2 NADPH + 2 H+ (R00940, EC 1.5.1.3). Catalysed by dihydrofolate reductase: folA.
Dihydrofolate <=> Folate. Dihydrofolate + NADP+ <=> Folate + NADPH + H+ (R02236, EC 1.5.1.3). Catalysed by dihydrofolate reductase: folA.
L-Methionine <=> Methanethiol. O-Acetyl-L-homoserine + Methanethiol <=> L-Methionine + Acetate (R00651, EC 2.5.1.49). Catalysed by O-acetylhomoserine (thiol)-lyase: SPG_1107.
Adenosine <=> Adenine. Adenosine + Orthophosphate <=> Adenine + alpha-D-Ribose 1-phosphate (R01561, EC 2.4.2.1). Catalysed by purine-nucleoside phosphorylase: pnp; purine-nucleoside phosphorylase: deoD.
AMP <=> Adenine. AMP + Diphosphate <=> Adenine + 5-Phospho-alpha-D-ribose 1-diphosphate (R00190, EC 2.4.2.7). Catalysed by adenine phosphoribosyltransferase: SPG_1503.
dATP <=> dADP. dATP + Pyruvate <=> dADP + Phosphoenolpyruvate (R01138, EC 2.7.1.40). Catalysed by pyruvate kinase: SPG_0823, SPG_0824.
dADP <=> dAMP. ATP + dAMP <=> ADP + dADP (R01547, EC 2.7.4.3). Catalysed by adenylate kinase: adk.
Deoxyadenosine <=> Adenine. Deoxyadenosine + Orthophosphate <=> Adenine + 2-Deoxy-D-ribose 1-phosphate (R02557, EC 2.4.2.1). Catalysed by purine-nucleoside phosphorylase: pnp; purine-nucleoside phosphorylase: deoD.
ATP <=> dATP. ATP + Formate <=> dATP + CO2 + H2O (R11634, EC 1.1.98.6). Catalysed by ribonucleoside-triphosphate reductase (formate): nrdD.
L-Methionine <=> L-Methionine S-oxide. L-Methionine + Thioredoxin disulfide + H2O <=> L-Methionine S-oxide + Thioredoxin (R02025, EC 1.8.4.14). Catalysed by L-methionine (R)-S-oxide reductase: SPG_0787.
1-(5'-Phosphoribosyl)-5-amino-4-imidazolecarboxamide <=> 5-Amino-4-imidazolecarboxyamide. 1-(5'-Phosphoribosyl)-5-amino-4-imidazolecarboxamide + Diphosphate <=> 5-Amino-4-imidazolecarboxyamide + 5-Phospho-alpha-D-ribose 1-diphosphate (R04378, EC 2.4.2.7). Catalysed by adenine phosphoribosyltransferase: SPG_1503.
Hypoxanthine <=> Deoxyinosine. Deoxyinosine + Orthophosphate <=> Hypoxanthine + 2-Deoxy-D-ribose 1-phosphate (R02748, EC 2.4.2.1). Catalysed by purine-nucleoside phosphorylase: pnp; purine-nucleoside phosphorylase: deoD.
IMP <=> Hypoxanthine. IMP + Diphosphate <=> Hypoxanthine + 5-Phospho-alpha-D-ribose 1-diphosphate (R01132, EC 2.4.2.8). Catalysed by hypoxanthine phosphoribosyltransferase: hpt.
IMP <=> GMP. IMP + Ammonia + NADP+ <=> GMP + NADPH + H+ (R01134, EC 1.7.1.7). Catalysed by GMP reductase: guaC (SPG_1140).
Dimethylallyl diphosphate <=> tRNA containing 6-isopentenyladenosine. Dimethylallyl diphosphate + tRNA adenine <=> Diphosphate + tRNA containing 6-isopentenyladenosine (R01122, EC 2.5.1.75). Catalysed by tRNA dimethylallyltransferase: miaA (SPG_0612).
3-Methyl-2-oxobutanoic acid <=> L-Valine. L-Valine + Pyruvate <=> 3-Methyl-2-oxobutanoic acid + L-Alanine (R01215, EC 2.6.1.66). Catalysed by alanine-synthesizing transaminase: SPG_1896.
2-Oxobutanoate <=> Propanoyl-CoA. 2-Oxobutanoate + CoA <=> Propanoyl-CoA + Formate (R06987, EC 2.3.1.54). Catalysed by formate C-acetyltransferase: SPG_0424.
D-Fructose <=> D-Fructose 6-phosphate. ATP + D-Fructose <=> ADP + D-Fructose 6-phosphate (R00760, EC 2.7.1.4). Catalysed by fructokinase: SPG_1626.
D-Fructose 1-phosphate <=> Glycerone phosphate. D-Fructose 1-phosphate <=> Glycerone phosphate + D-Glyceraldehyde (R02568, EC 4.1.2.13). Catalysed by fructose-bisphosphate aldolase, class II: fba.
D-Fructose 1-phosphate <=> D-Fructose 1,6-bisphosphate. ATP + D-Fructose 1-phosphate <=> ADP + D-Fructose 1,6-bisphosphate (R13203, EC 2.7.1.56). Catalysed by 1-phosphofructokinase: SPG_0800.
D-Mannose <=> D-Mannose 6-phosphate. Protein N(pi)-phospho-L-histidine + D-Mannose <=> Protein histidine + D-Mannose 6-phosphate (R02630, EC 2.7.1.191). Catalysed by mannose PTS system EIIA component: SPG_0068; mannose PTS system EIIAB component: SPG_0267; mannose PTS system EIIC component: SPG_0066, SPG_0266; mannose PTS system EIID component: SPG_0067, SPG_0265.
D-Fructose <=> D-Fructose 1-phosphate. Protein N(pi)-phospho-L-histidine + D-Fructose <=> Protein histidine + D-Fructose 1-phosphate (R03232, EC 2.7.1.202). Catalysed by fructose PTS system EIIBC or EIIC component: SPG_0801.
alpha-D-Glucose <=> beta-D-Glucose (R01602, EC 5.1.3.3). Catalysed by aldose 1-epimerase: SPG_0070.
beta-D-Glucose <=> beta-D-Glucose 6-phosphate. ATP + beta-D-Glucose <=> ADP + beta-D-Glucose 6-phosphate (R01600, EC 2.7.1.2). Catalysed by glucokinase: gki.
alpha-D-Glucose 6-phosphate <=> alpha-D-Glucose. Protein N(pi)-phospho-L-histidine + D-Glucose <=> Protein histidine + alpha-D-Glucose 6-phosphate (R02738, EC 2.7.1.199). Catalysed by glucose PTS system EIICB or EIICBA component: SPG_1592.
CMP <=> Cytidine. CMP + H2O <=> Cytidine + Orthophosphate (R00511, EC 3.1.3.-). Catalysed by pyrimidine 5'-nucleotidase: SPG_1071.
Cytidine <=> Uridine. Cytidine + H2O <=> Uridine + Ammonia (R01878, EC 3.5.4.5). Catalysed by cytidine deaminase: SPG_0764.
Cytidine <=> Cytosine. Cytidine + Orthophosphate <=> Cytosine + alpha-D-Ribose 1-phosphate (R02296, EC 2.4.2.2). Catalysed by pyrimidine-nucleoside phosphorylase: pdp.
CMP <=> Cytidine. ATP + Cytidine <=> ADP + CMP (R00513, EC 2.7.1.48). Catalysed by uridine kinase: SPG_0193, udk (SPG_1102).
CMP <=> Cytidine. UTP + Cytidine <=> UDP + CMP (R00516). Catalysed by uridine kinase: SPG_0193, udk.
CMP <=> Cytidine. GTP + Cytidine <=> GDP + CMP (R00517, EC 2.7.1.48). Catalysed by uridine kinase: SPG_0193, udk.
CMP <=> Cytidine. dATP + Cytidine <=> dADP + CMP (R01548). Catalysed by uridine kinase: SPG_0193, udk.
CMP <=> Cytidine. dGTP + Cytidine <=> dGDP + CMP (R02091). Catalysed by uridine kinase: SPG_0193, udk.
CMP <=> Cytidine. dCTP + Cytidine <=> dCDP + CMP (R02371). Catalysed by uridine kinase: SPG_0193, udk.
CMP <=> Cytidine. dUTP + Cytidine <=> dUDP + CMP (R02372). Catalysed by uridine kinase: SPG_0193, udk.
CDP <=> CMP. ATP + CMP <=> ADP + CDP (R00512, EC 2.7.4.25). Catalysed by CMP/dCMP kinase: cmk (SPG_1527).
dUDP <=> dUMP. ATP + dUMP <=> ADP + dUDP (R02098, EC 2.7.4.9). Catalysed by dTMP kinase: tmk.
dUMP <=> dCMP. dCMP + H2O <=> dUMP + Ammonia (R01663, EC 3.5.4.12). Catalysed by dCMP deaminase: SPG_0675.
dUTP <=> UTP. UTP + Formate <=> dUTP + CO2 + H2O (R11635, EC 1.1.98.6). Catalysed by ribonucleoside-triphosphate reductase (formate): nrdD.
CTP <=> dCTP. CTP + Formate <=> dCTP + CO2 + H2O (R11636, EC 1.1.98.6). Catalysed by ribonucleoside-triphosphate reductase (formate): nrdD.
L-Serine <=> Dehydroalanine. L-Serine <=> Dehydroalanine + H2O (R00590, EC 4.3.1.17). Catalysed by L-serine dehydratase: sdhA, sdhB.
L-Serine <=> 5,10-Methylenetetrahydromethanopterin. L-Serine + 5,6,7,8-Tetrahydromethanopterin <=> 5,10-Methylenetetrahydromethanopterin + Glycine + H2O (R09099, EC 2.1.2.1). Catalysed by glycine hydroxymethyltransferase: glyA.
Chitobiose <=> N-Acetyl-D-glucosamine. Chitobiose + H2O <=> 2 N-Acetyl-D-glucosamine (R00022, EC 3.2.1.52). Catalysed by hexosaminidase: SPG_0062, SPG_2081.
Hydroxyproline <=> L-1-Pyrroline-3-hydroxy-5-carboxylate. Hydroxyproline + NAD+ <=> L-1-Pyrroline-3-hydroxy-5-carboxylate + NADH + H+ (R03291, EC 1.5.1.2). Catalysed by pyrroline-5-carboxylate reductase: proC.
Hydroxyproline <=> L-1-Pyrroline-3-hydroxy-5-carboxylate. Hydroxyproline + NADP+ <=> L-1-Pyrroline-3-hydroxy-5-carboxylate + NADPH + H+ (R03293, EC 1.5.1.2). Catalysed by pyrroline-5-carboxylate reductase: proC.
alpha-D-Ribose 1-phosphate <=> D-Ribose 5-phosphate (R01057, EC 5.4.2.2, 5.4.2.7). Catalysed by phosphoglucomutase: SPG_1421; phosphopentomutase: SPG_0750.
UMP <=> Uridine. UMP + H2O <=> Uridine + Orthophosphate (R00963, EC 3.1.3.-). Catalysed by pyrimidine 5'-nucleotidase: SPG_1071.
UMP <=> Uracil. UMP + Diphosphate <=> Uracil + 5-Phospho-alpha-D-ribose 1-diphosphate (R00966, EC 2.4.2.9). Catalysed by uracil phosphoribosyltransferase: upp (SPG_0676); pyrimidine operon attenuation protein / uracil phosphoribosyltransferase: pyrR (SPG_1172).
UMP <=> Uridine. UTP + Uridine <=> UDP + UMP (R00967). Catalysed by uridine kinase: SPG_0193, udk.
UMP <=> Uridine. GTP + Uridine <=> GDP + UMP (R00968, EC 2.7.1.48). Catalysed by uridine kinase: SPG_0193, udk.
UMP <=> Uridine. ITP + Uridine <=> IDP + UMP (R00970). Catalysed by uridine kinase: SPG_0193, udk.
UMP <=> Uridine. dGTP + Uridine <=> dGDP + UMP (R01880). Catalysed by uridine kinase: SPG_0193, udk.
UMP <=> Uridine. dTTP + Uridine <=> dTDP + UMP (R02097). Catalysed by uridine kinase: SPG_0193, udk.
UMP <=> Uridine. dCTP + Uridine <=> dCDP + UMP (R02327). Catalysed by uridine kinase: SPG_0193, udk.
UMP <=> Uridine. dUTP + Uridine <=> dUDP + UMP (R02332). Catalysed by uridine kinase: SPG_0193, udk.
Thiamin diphosphate <=> Thiamin monophosphate. Thiamin diphosphate + H2O <=> Thiamin monophosphate + Orthophosphate (R00615, EC 3.6.1.-). Catalysed by ribosome biogenesis GTPase / thiamine phosphate phosphatase: SPG_1885.
Thiamin diphosphate <=> Thiamin triphosphate. Thiamin diphosphate + ADP <=> Thiamin triphosphate + AMP (R11319, EC 2.7.4.3). Catalysed by adenylate kinase: adk.
Inositol 1-phosphate <=> myo-Inositol. Inositol 1-phosphate + H2O <=> myo-Inositol + Orthophosphate (R01185, EC 3.1.3.25). Catalysed by myo-inositol-1(or 4)-monophosphatase: SPG_1344.
UDP-N-acetylmuramoyl-L-alanyl-gamma-D-glutamyl-meso-2,6-diaminopimelate <=> UDP-N-acetylmuramoyl-L-alanyl-D-glutamyl-6-carboxy-L-lysyl-D-alanyl-D-alanine. ATP + UDP-N-acetylmuramoyl-L-alanyl-gamma-D-glutamyl-meso-2,6-diaminopimelate + D-Alanyl-D-alanine <=> ADP + Orthophosphate + UDP-N-acetylmuramoyl-L-alanyl-D-glutamyl-6-carboxy-L-lysyl-D-alanyl-D-alanine (R04617, EC 6.3.2.10). Catalysed by UDP-N-acetylmuramoyl-tripeptide--D-alanyl-D-alanine ligase: murF (SPG_1579).
UDP-N-acetylmuramoyl-L-alanyl-D-glutamyl-6-carboxy-L-lysyl-D-alanyl-D-alanine <=> Undecaprenyl-diphospho-N-acetylmuramoyl-L-alanyl-D-glutamyl-meso-2,6-diaminopimeloyl-D-alanyl-D-alanine. UDP-N-acetylmuramoyl-L-alanyl-D-glutamyl-6-carboxy-L-lysyl-D-alanyl-D-alanine + di-trans,poly-cis-Undecaprenyl phosphate <=> UMP + Undecaprenyl-diphospho-N-acetylmuramoyl-L-alanyl-D-glutamyl-meso-2,6-diaminopimeloyl-D-alanyl-D-alanine (R05630, EC 2.7.8.13). Catalysed by phospho-N-acetylmuramoyl-pentapeptide-transferase: SPG_0306.
Undecaprenyl-diphospho-N-acetylmuramoyl-L-alanyl-D-glutamyl-meso-2,6-diaminopimeloyl-D-alanyl-D-alanine <=> Undecaprenyl-diphospho-N-acetylmuramoyl-(N-acetylglucosamine)-L-alanyl-D-glutamyl-meso-2,6-diaminopimeloyl-D-alanyl-D-alanine. Undecaprenyl-diphospho-N-acetylmuramoyl-L-alanyl-D-glutamyl-meso-2,6-diaminopimeloyl-D-alanyl-D-alanine + UDP-N-acetyl-alpha-D-glucosamine <=> Undecaprenyl-diphospho-N-acetylmuramoyl-(N-acetylglucosamine)-L-alanyl-D-glutamyl-meso-2,6-diaminopimeloyl-D-alanyl-D-alanine + UDP (R05032, EC 2.4.1.227). Catalysed by UDP-N-acetylglucosamine--N-acetylmuramyl-(pentapeptide) pyrophosphoryl-undecaprenol N-acetylglucosamine transferase: murG (SPG_0629).
Sucrose <=> D-Glucose + D-Fructose. Sucrose + H2O <=> D-Fructose + D-Glucose (R00801, EC 3.2.1.26). Catalysed by beta-fructofuranosidase: SPG_1629, SPG_1681.
Sucrose <=> D-Glucose 1-phosphate. Sucrose + Orthophosphate <=> D-Fructose + D-Glucose 1-phosphate (R00803, EC 2.4.1.7). Catalysed by sucrose phosphorylase: SPG_1781.
alpha,alpha'-Trehalose 6-phosphate <=> D-Glucose. H2O + alpha,alpha'-Trehalose 6-phosphate <=> D-Glucose + D-Glucose 6-phosphate (R00837, EC 3.2.1.93). Catalysed by trehalose-6-phosphate hydrolase: treC (SPG_1768).
L-Xylulose <=> L-Xylulose 1-phosphate. ATP + L-Xylulose <=> ADP + L-Xylulose 1-phosphate (R01902, EC 2.7.1.5). Catalysed by rhamnulokinase: SPG_2108.
O-Succinyl-L-homoserine <=> 2-Oxobutanoate. O-Succinyl-L-homoserine + H2O <=> 2-Oxobutanoate + Succinate + Ammonia (R00999, EC 2.5.1.48). Catalysed by cystathionine gamma-synthase: metB.
O-Succinyl-L-homoserine <=> L-Homocysteine. O-Succinyl-L-homoserine + Hydrogen sulfide <=> L-Homocysteine + Succinate (R01288, EC 2.5.1.48). Catalysed by cystathionine gamma-synthase: metB.
Nicotinate D-ribonucleotide <=> Nicotinate. Nicotinate D-ribonucleotide + Diphosphate + ADP + Orthophosphate <=> Nicotinate + 5-Phospho-alpha-D-ribose 1-diphosphate + ATP + H2O + H+ (R01724, EC 6.3.4.21). Catalysed by nicotinate phosphoribosyltransferase: pncB (SPG_1361).
Nicotinate D-ribonucleoside <=> Nicotinate. Nicotinate D-ribonucleoside + Orthophosphate <=> Nicotinate + alpha-D-Ribose 1-phosphate + H+ (R02295, EC 2.4.2.1). Catalysed by purine-nucleoside phosphorylase: pnp; purine-nucleoside phosphorylase: deoD.
NAD+ <=> NADP+. ATP + NAD+ <=> ADP + NADP+ (R00104, EC 2.7.1.23). Catalysed by NAD+ kinase: SPG_1018.
dGDP <=> dGTP. dGTP + Pyruvate <=> dGDP + Phosphoenolpyruvate (R01858, EC 2.7.1.40). Catalysed by pyruvate kinase: SPG_0823, SPG_0824.
dGDP <=> dGMP. ATP + dGMP <=> ADP + dGDP (R02090, EC 2.7.4.8). Catalysed by guanylate kinase: gmk.
dCDP <=> dCMP. ATP + dCMP <=> ADP + dCDP (R01665, EC 2.7.4.25). Catalysed by CMP/dCMP kinase: cmk.
L-Alanine <=> D-Alanine (R00401, EC 5.1.1.1). Catalysed by alanine racemase: SPG_1604.
2,3-Dihydroxytoluene <=> 2-Hydroxy-6-keto-2,4-heptadienoate. 2,3-Dihydroxytoluene + Oxygen <=> 2-Hydroxy-6-keto-2,4-heptadienoate (R04089, EC 1.13.11.2). Catalysed by catechol 2,3-dioxygenase: SPG_0076.
L-Citrulline <=> L-Arginine. L-Arginine + H2O <=> L-Citrulline + Ammonia (R00552, EC 3.5.3.6). Catalysed by arginine deiminase: arcA (SPG_2088).
Indole <=> L-Tryptophan. L-Serine + Indole <=> L-Tryptophan + H2O (R00674, EC 4.2.1.20). Catalysed by tryptophan synthase alpha chain: trpA; tryptophan synthase beta chain: trpB.
Pyridoxamine phosphate <=> Pyridoxamine. ATP + Pyridoxamine <=> ADP + Pyridoxamine phosphate (R02493, EC 2.7.1.35). Catalysed by pyridoxine kinase: SPG_1521.
O-Phospho-L-serine <=> L-Cysteine. O-Phospho-L-serine + Hydrogen sulfide <=> L-Cysteine + Orthophosphate (R07274, EC 2.5.1.47). Catalysed by cysteine synthase: SPG_2156.
Thiamine <=> 5-(2-Hydroxyethyl)-4-methylthiazole + 4-Amino-5-hydroxymethyl-2-methylpyrimidine. Thiamine + H2O <=> 4-Amino-5-hydroxymethyl-2-methylpyrimidine + 5-(2-Hydroxyethyl)-4-methylthiazole + H+ (R02133, EC 3.5.99.2). Catalysed by thiaminase (transcriptional activator TenA): SPG_0649, SPG_0655.
4-Amino-5-aminomethyl-2-methylpyrimidine <=> 4-Amino-5-hydroxymethyl-2-methylpyrimidine. 4-Amino-5-aminomethyl-2-methylpyrimidine + H2O <=> 4-Amino-5-hydroxymethyl-2-methylpyrimidine + Ammonia (R09993, EC 3.5.99.2). Catalysed by thiaminase (transcriptional activator TenA): SPG_0649, SPG_0655.
Thymine <=> Thymidine. Thymidine + Orthophosphate <=> Thymine + 2-Deoxy-D-ribose 1-phosphate (R01570, EC 2.4.2.2). Catalysed by pyrimidine-nucleoside phosphorylase: pdp.
Thymidine <=> dTMP. ATP + Thymidine <=> ADP + dTMP (R01567, EC 2.7.1.21). Catalysed by thymidine kinase: tdk (SPG_0944).
Thymidine <=> dTMP. dTMP + H2O <=> Thymidine + Orthophosphate (R01569, EC 3.1.3.-). Catalysed by pyrimidine 5'-nucleotidase: SPG_1071.
Biotin <=> Biotinyl-5'-AMP. ATP + Biotin <=> Diphosphate + Biotinyl-5'-AMP (R01074, EC 6.3.4.15). Catalysed by BirA family transcriptional regulator, biotin operon repressor / biotin---[acetyl-CoA-carboxylase] ligase: birA (SPG_1787).
Biotinyl-5'-AMP <=> Holo-[carboxylase]. Biotinyl-5'-AMP + Apo-[carboxylase] <=> AMP + Holo-[carboxylase] (R05145, EC 6.3.4.15). Catalysed by BirA family transcriptional regulator, biotin operon repressor / biotin---[acetyl-CoA-carboxylase] ligase: birA.
HCO3- <=> CO2. HCO3- + H+ <=> CO2 + H2O (R10092, EC 4.2.1.1). Catalysed by carbonic anhydrase: SPG_0031.
Starch <=> Dextrin. Starch <=> Dextrin + Maltose (R02112, EC 3.2.1.1, 3.2.1.133). Catalysed by alpha-amylase: SPG_1322; cyclomaltodextrinase / maltogenic alpha-amylase / neopullulanase: SPG_0972.
Cyclomaltodextrin <=> Maltodextrin. Cyclomaltodextrin + H2O <=> Maltodextrin (R03122, EC 3.2.1.54). Catalysed by cyclomaltodextrinase / maltogenic alpha-amylase / neopullulanase: SPG_0972.
